AGORA2 Escherichia coli O127 H27 str C43 90: genome-scale metabolic model of Escherichia coli O127 H27 str C43 90 (version 2.01)
AGORA2 reconstructs the metabolism of human-associated microbes: drafts from KBase/ModelSEED refined with the DEMETER pipeline (Heinken et al. 2023, PMID 36658342).

The model has 3178 reactions, 2602 metabolites and 912 genes. Metabolites by compartment: cytosol 1494, extracellular space 554, periplasm 554.

Subsystems (reactions, genes):
- Transport, periplasmatic: 1142, 0
- Exchange/demand reaction: 576, 103
- Glycerophospholipid metabolism: 191, 30
- Drug metabolism: 184, 3
- Fatty acid synthesis: 127, 10
- Nucleotide interconversion: 77, 49
- Cell wall biosynthesis: 36, 23
- Reactions with no subsystem: 36, 11
- Arginine and proline metabolism: 35, 30
- Glycolysis/gluconeogenesis: 33, 41
- Lipopolysaccharide biosynthesis: 30, 23
- Valine, leucine, and isoleucine metabolism: 29, 29
- Ubiquinone and other terpenoid-quinone biosynthesis: 27, 17
- Phenylalanine metabolism: 27, 28
- Pentose phosphate pathway: 25, 20
- Pyruvate metabolism: 24, 35
- Folate metabolism: 24, 19
- Citric acid cycle: 23, 31
- Pyrimidine synthesis: 23, 17
- Glycine, serine, alanine, and threonine metabolism: 21, 25
- Methionine and cysteine metabolism: 20, 21
- Vitamin B12 metabolism: 20, 11
- Starch and sucrose metabolism: 20, 14
- Peptide metabolism: 18, 8
- NAD metabolism: 18, 16
- Fructose and mannose metabolism: 18, 21
- Biotin metabolism: 17, 9
- Glyoxylate and dicarboxylate metabolism: 17, 25
- Pentose and glucuronate interconversions: 16, 17
- Terpenoid backbone biosynthesis: 16, 9
- Lysine metabolism: 15, 13
- Purine catabolism: 15, 18
- Thiamine metabolism: 14, 14
- Vitamin B2 metabolism: 14, 13
- Vitamin B6 metabolism: 13, 13
- Aminosugar metabolism: 13, 14
- Purine synthesis: 13, 12
- CoA synthesis: 12, 10
- Histidine metabolism: 12, 9
- Pyrimidine catabolism: 12, 7
- Propanoate metabolism: 11, 13
- Tryptophan metabolism: 11, 14
- Galactose metabolism: 11, 13
- Glutamate metabolism: 10, 17
- Fatty acid oxidation: 10, 8
- Alanine and aspartate metabolism: 10, 12
- Butanoate metabolism: 9, 10
- Heme synthesis: 9, 8
- Glutathione metabolism: 8, 13
- Sulfur metabolism: 8, 10
- Tyrosine metabolism: 7, 9
- Urea cycle: 7, 10
- Ascorbate and aldarate metabolism: 6, 4
- Nitrogen metabolism: 6, 3
- Unassigned: 5, 3
- Nucleotide salvage pathway: 4, 4
- Others: 4, 4
- Cholesterol metabolism: 4, 3
- Bile acid metabolism: 3, 0
- Tetrahydrobiopterin metabolism: 3, 2
- Plant polysaccharide degradation: 3, 1
- Inositol phosphate metabolism: 3, 1
- ROS detoxification: 3, 6
- Aminobenzoate degradation: 2, 2
- Beta-alanine metabolism: 2, 3
- Biosynthesis of siderophore group nonribosomal peptides: 2, 2
- Nucleotide sugar metabolism: 2, 3
- tRNA Charging: 2, 2
- Carbon fixation pathways in prokaryotes: 1, 2
- Benzoate degradation: 1, 0
- Transport, extracellular: 1, 0
- Heparan sulfate degradation: 1, 2
- Miscellaneous: 1, 2
- Squalene and cholesterol synthesis: 1, 2
- Oxidative phosphorylation: 1, 1
- Lipoate metabolism: 1, 2
- Selenoamino acid metabolism: 1, 1
- Naphthalene degradation: 1, 3